Pathway: Tryptophan metabolism - Leifsonia sp. ZF2019
KEGG pathway leiz00380
Organism: Leifsonia sp. ZF2019 (Prokaryotes > Bacteria > Actinomycetota > Leifsonia)
Genes are placed on KEGG's reference pathway by orthology. The organism may not use every step.
Only part of this genome's gene assignments is listed here.
Class: Metabolism > Amino acid metabolism

## Reactions
  L-Tryptophan => L-Formylkynurenine. L-Tryptophan + Oxygen <=> L-Formylkynurenine (R00678, EC 1.13.11.11). Catalysed by tryptophan 2,3-dioxygenase: kynA (IT072_18185).
  3-Hydroxyanthranilate => Cinnavalininate. 2 3-Hydroxyanthranilate + 4 Oxygen <=> Cinnavalininate + 2 Superoxide + 2 Hydrogen peroxide + 2 H+ (R02670, EC 1.11.1.6). Catalysed by catalase: IT072_04165.
  (Indol-3-yl)acetamide => Indole-3-acetate. (Indol-3-yl)acetamide + H2O <=> Indole-3-acetate + Ammonia (R03096, EC 3.5.1.4). Catalysed by amidase: IT072_06370.
  2-Oxoadipate => Glutaryl-CoA. 2-Oxoadipate + CoA + NAD+ <=> Glutaryl-CoA + CO2 + NADH + H+ (R01933, EC 1.2.1.-). Catalysed by dihydrolipoyl dehydrogenase: lpdA (IT072_12095).
